One subsystem of filtered-Reactions.tbl (DriesClose/Validation-PaRMMoSaHN), a genome-scale metabolic model of an organism or community that the file does not name: 16 reactions and 5 genes.

1. Adenosine:phosphate alpha-D-ribosyltransferase, EC 2.4.2.1
   Phosphate + Adenosine ⇌ Adenine + Ribose 1-phosphate  (cytosol)
   Genes: KMAKEL_05730
   KEGG R01561; MetaNetX MNXR103343

2. Deoxyadenosine:orthophosphate ribosyltransferase, EC 2.4.2.1
   Phosphate + Deoxyadenosine ⇌ Adenine + deoxyribose-1-phosphate  (cytosol)
   Genes: KMAKEL_05730
   KEGG R02557; MetaNetX MNXR103344

3. Deoxyguanosine:orthophosphate ribosyltransferase, EC 2.4.2.1
   Phosphate + Deoxyguanosine ⇌ Guanine + deoxyribose-1-phosphate  (cytosol)
   Genes: KMAKEL_05730
   KEGG R01969; MetaNetX MNXR103346

4. guanosine:phosphate alpha-D-ribosyltransferase, EC 2.4.2.1
   Phosphate + Guanosine ⇌ Ribose 1-phosphate + Guanine  (cytosol)
   Genes: KMAKEL_05730
   KEGG R02147; MetaNetX MNXR103345

5. inosine:phosphate alpha-D-ribosyltransferase, EC 2.4.2.1
   Phosphate + Inosine ⇌ Ribose 1-phosphate + HYXN  (cytosol)
   Genes: KMAKEL_05730
   KEGG R01863; MetaNetX MNXR103347

6. Deoxyinosine:orthophosphate ribosyltransferase, EC 2.4.2.1
   Phosphate + Deoxyinosine ⇌ HYXN + deoxyribose-1-phosphate  (cytosol)
   Genes: KMAKEL_05730
   KEGG R02748; MetaNetX MNXR103348

7. deoxyuridine:orthophosphate 2-deoxy-D-ribosyltransferase, EC 2.4.2.1
   Phosphate + Deoxyuridine ⇌ Uracil + deoxyribose-1-phosphate  (cytosol)
   Genes: KMAKEL_05730
   KEGG R02484; MetaNetX MNXR97818

8. purine-nucleoside:phosphate ribosyltransferase, EC 2.4.2.1
   Phosphate + Nebularine ⇌ Ribose 1-phosphate + Purine  (cytosol)
   Genes: KMAKEL_05730
   KEGG R08368; MetaNetX MNXR103350

9. 1,2-Ethanediol:NAD+ oxidoreductase, EC 1.1.1.77
   NAD + 1,2-Ethanediol ⇌ H+ + NADH + Glycolaldehyde  (cytosol)
   Genes: KMAKEL_07150 or KMAKEL_11665 or KMAKEL_13690
   KEGG R01781; MetaNetX MNXR107167

10. Propane-1,2-diol:NAD+ oxidoreductase, EC 1.1.1.77
   NAD + 1,2-Propanediol ⇌ H+ + NADH + L-Lactaldehyde  (cytosol)
   Genes: KMAKEL_07150 or KMAKEL_11665 or KMAKEL_13690
   KEGG R02257; MetaNetX MNXR107413

11. L-Fuculose-1-phosphate lactaldehyde-lyase, EC 4.1.2.17
   L-Fuculose1-phosphate ⇌ Glycerone-phosphate + L-Lactaldehyde  (cytosol)
   Genes: KMAKEL_02465
   KEGG R02262; MetaNetX MNXR99470

12. (S)-Propane-1,2-diol:NAD+ oxidoreductase, EC 1.1.1.77
   NAD + (2S)-propane-1,2-diol ⇌ H+ + NADH + L-Lactaldehyde  (cytosol)
   Genes: KMAKEL_07150 or KMAKEL_11665 or KMAKEL_13690

13. N-Ribosylnicotinamide:orthophosphate ribosyltransferase, EC 2.4.2.1
   Phosphate + N-Ribosylnicotinamide → H+ + Ribose 1-phosphate + Nicotinamide  (cytosol)
   Genes: KMAKEL_05730
   KEGG R02294; MetaNetX MNXR103048

14. Nicotinate D-ribonucleoside:orthophosphate ribosyltransferase, EC 2.4.2.1
   Phosphate + Nicotinate D-ribonucleoside → H+ + Ribose 1-phosphate + Niacin  (cytosol)
   Genes: KMAKEL_05730
   KEGG R02295; MetaNetX MNXR102011

15. Xanthosine:orthophosphate ribosyltransferase, EC 2.4.2.1
   Phosphate + Xanthosine → Ribose 1-phosphate + XAN  (cytosol)
   Genes: KMAKEL_05730
   KEGG R02297; MetaNetX MNXR103349

16. (R)-Propane-1,2-diol:NAD+ oxidoreductase, EC 1.1.1.77
   NAD + (R)-1,2-Propanediol ⇌ H+ + NADH + D-Lactaldehyde  (cytosol)
   Genes: KMAKEL_07150 or KMAKEL_11665 or KMAKEL_13690
   KEGG R03080; MetaNetX MNXR95713

Genes: KMAKEL_05730, KMAKEL_07150, KMAKEL_11665, KMAKEL_13690, KMAKEL_02465

Subsystem: PWY-8440